# Valine, leucine and isoleucine biosynthesis - Corynebacterium pseudotuberculosis P54B96
KEGG pathway cpp00290
Organism: Corynebacterium pseudotuberculosis P54B96 (Prokaryotes > Bacteria > Actinomycetota > Corynebacterium)
The steps and any description are KEGG's general ones. This genome's genes are matched to them by orthology.
Class: Metabolism > Amino acid metabolism

Leucine biosynthesis, 2-oxoisovalerate => 2-oxoisocaproate (module M00432, complete in this genome):
(1) 3-Methyl-2-oxobutanoic acid + Acetyl-CoA => alpha-Isopropylmalate. alpha-Isopropylmalate + CoA <=> Acetyl-CoA + 3-Methyl-2-oxobutanoic acid + H2O (R01213, EC 2.3.3.13). Catalysed by 2-isopropylmalate synthase: leuA (CpP54B96_0163).
(2) alpha-Isopropylmalate <=> (2R,3S)-3-Isopropylmalate. alpha-Isopropylmalate <=> 2-Isopropylmaleate + H2O (R03968, EC 4.2.1.33). Catalysed by 3-isopropylmalate/(R)-2-methylmalate dehydratase large subunit: leuC (CpP54B96_0921); 3-isopropylmalate/(R)-2-methylmalate dehydratase small subunit: leuD (CpP54B96_0922). Then: (2R,3S)-3-Isopropylmalate <=> 2-Isopropylmaleate + H2O (R04001, EC 4.2.1.33). Catalysed by 3-isopropylmalate/(R)-2-methylmalate dehydratase large subunit: leuC; 3-isopropylmalate/(R)-2-methylmalate dehydratase small subunit: leuD.
(3) (2R,3S)-3-Isopropylmalate => 4-Methyl-2-oxopentanoate. (2R,3S)-3-Isopropylmalate + NAD+ <=> (2S)-2-Isopropyl-3-oxosuccinate + NADH + H+ (R04426, EC 1.1.1.85). Catalysed by 3-isopropylmalate dehydrogenase: leuB (CpP54B96_0909). Then: 4-Methyl-2-oxopentanoate + CO2 <=> (2S)-2-Isopropyl-3-oxosuccinate (R01652). Non-enzymatic.

Valine/isoleucine biosynthesis, pyruvate => valine / 2-oxobutanoate => isoleucine (module M00019, partly present):
(1) Pyruvate => (S)-2-Acetolactate. (S)-2-Acetolactate + CO2 <=> 2 Pyruvate (R00226, EC 2.2.1.6). Catalysed by acetolactate synthase I/III small subunit: ilvH (CpP54B96_0903).
(2) (S)-2-Acetolactate <=> 3-Hydroxy-3-methyl-2-oxobutanoic acid (R05071, EC 1.1.1.86). Catalysed by ketol-acid reductoisomerase: ilvC (CpP54B96_0904).
(3) 3-Hydroxy-3-methyl-2-oxobutanoic acid <=> (R)-2,3-Dihydroxy-3-methylbutanoate. (R)-2,3-Dihydroxy-3-methylbutanoate + NADP+ <=> 3-Hydroxy-3-methyl-2-oxobutanoic acid + NADPH + H+ (R04440, EC 1.1.1.86). Catalysed by ketol-acid reductoisomerase: ilvC.
  Alternative to steps 2-3: (S)-2-Acetolactate => (R)-2,3-Dihydroxy-3-methylbutanoate. (R)-2,3-Dihydroxy-3-methylbutanoate + NADP+ <=> (S)-2-Acetolactate + NADPH + H+ (R04439, EC 1.1.1.86). Catalysed by ketol-acid reductoisomerase: ilvC.
(4) (R)-2,3-Dihydroxy-3-methylbutanoate => 3-Methyl-2-oxobutanoic acid. (R)-2,3-Dihydroxy-3-methylbutanoate <=> 3-Methyl-2-oxobutanoic acid + H2O (R04441, EC 4.2.1.9). Catalysed by dihydroxy-acid dehydratase: ilvD (CpP54B96_0898).
(5) 3-Methyl-2-oxobutanoic acid => L-Valine. L-Valine + 2-Oxoglutarate <=> 3-Methyl-2-oxobutanoic acid + L-Glutamate (R01214, EC 2.6.1.42). Catalysed by branched-chain amino acid aminotransferase: ilvE (CpP54B96_1456).
(6) New starting compound: 2-Oxobutanoate => (S)-2-Aceto-2-hydroxybutanoate. Pyruvate + 2-Oxobutanoate <=> (S)-2-Aceto-2-hydroxybutanoate + CO2 (R08648, EC 2.2.1.6). Catalysed by acetolactate synthase I/III small subunit: ilvH.
(7) (S)-2-Aceto-2-hydroxybutanoate <=> (R)-3-Hydroxy-3-methyl-2-oxopentanoate (R05069, EC 1.1.1.86). Catalysed by ketol-acid reductoisomerase: ilvC.
(8) (R)-3-Hydroxy-3-methyl-2-oxopentanoate <=> (R)-2,3-Dihydroxy-3-methylpentanoate. (R)-2,3-Dihydroxy-3-methylpentanoate + NADP+ <=> (R)-3-Hydroxy-3-methyl-2-oxopentanoate + NADPH + H+ (R05068, EC 1.1.1.86). Catalysed by ketol-acid reductoisomerase: ilvC.
(9) (R)-2,3-Dihydroxy-3-methylpentanoate => (S)-3-Methyl-2-oxopentanoic acid. (R)-2,3-Dihydroxy-3-methylpentanoate <=> (S)-3-Methyl-2-oxopentanoic acid + H2O (R05070, EC 4.2.1.9). Catalysed by dihydroxy-acid dehydratase: ilvD.
(10) (S)-3-Methyl-2-oxopentanoic acid => L-Isoleucine. L-Isoleucine + 2-Oxoglutarate <=> (S)-3-Methyl-2-oxopentanoic acid + L-Glutamate (R02199, EC 2.6.1.42). Catalysed by branched-chain amino acid aminotransferase: ilvE.

Isoleucine biosynthesis, pyruvate => 2-oxobutanoate (module M00535, partly present):
(1) Pyruvate => (R)-2-Methylmalate. Reaction R07399. No gene is listed for this step.
(2) (R)-2-Methylmalate => 2-Methylmaleate. (R)-2-Methylmalate <=> 2-Methylmaleate + H2O (R03896, EC 4.2.1.35). Catalysed by 3-isopropylmalate/(R)-2-methylmalate dehydratase large subunit: leuC; 3-isopropylmalate/(R)-2-methylmalate dehydratase small subunit: leuD.
(3) 2-Methylmaleate => D-erythro-3-Methylmalate. 2-Methylmaleate + H2O <=> D-erythro-3-Methylmalate (R03898, EC 4.2.1.35). Catalysed by 3-isopropylmalate/(R)-2-methylmalate dehydratase large subunit: leuC; 3-isopropylmalate/(R)-2-methylmalate dehydratase small subunit: leuD.
(4) D-erythro-3-Methylmalate => 2-Oxobutanoate. 2-Oxobutanoate + CO2 + NADH + H+ <=> D-erythro-3-Methylmalate + NAD+ (R00994, EC 1.1.1.85). Catalysed by 3-isopropylmalate dehydrogenase: leuB.

Further reactions:
  L-Threonine => 2-Oxobutanoate. L-Threonine <=> 2-Oxobutanoate + Ammonia (R00996, EC 4.3.1.19). Catalysed by threonine dehydratase: ilvA (CpP54B96_1395).
  3-Methyl-2-oxobutanoic acid <=> L-Valine. L-Valine + Pyruvate <=> 3-Methyl-2-oxobutanoic acid + L-Alanine (R01215, EC 2.6.1.66). Catalysed by alanine-synthesizing transaminase: aspC (CpP54B96_1957).
  L-Leucine <=> 4-Methyl-2-oxopentanoate. L-Leucine + 2-Oxoglutarate <=> 4-Methyl-2-oxopentanoate + L-Glutamate (R01090, EC 2.6.1.42). Catalysed by branched-chain amino acid aminotransferase: ilvE.

Modules complete in this genome:
  Leucine biosynthesis, 2-oxoisovalerate => 2-oxoisocaproate (M00432)
